One subsystem of Path2Models BMID000000141947, a genome-scale metabolic model of Nocardiopsis dassonvillei (strain ATCC 23218 / DSM 43111 / IMRU 509 / JCM 7437 / NCTC 10488): 31 reactions and 53 genes.
The model assigns no subsystems; reactions are grouped by the KEGG pathway of their KEGG reaction, so a group may be only a fragment of its pathway. Arrows are two-way because the pipeline did not curate directions.

reaction | equation | compartment | EC | gene rule | PMID
D-fructose-1,6-bisphosphate D-glyceraldehyde-3-phosphate-lyase (glycerone-phosphate-forming) | D-fructofuranose 1,6-bisphosphate(4-) <-> D-glyceraldehyde 3-phosphate + glycerone phosphate | intracellular | 4.1.2.13 | Ndas_4633 | -
ATP:glycerone phosphotransferase | H(+) + ADP + glycerone phosphate <-> ATP + glycerone | intracellular | 2.7.1.29 | Ndas_2457 or Ndas_2458 | -
ATP:D-fructose-6-phosphate 1-phosphotransferase | H(+) + D-fructofuranose 1,6-bisphosphate(4-) + ADP <-> ATP + beta-D-fructofuranose 6-phosphate(2-) | intracellular | 2.7.1.11 | Ndas_3121 or Ndas_0114 | -
D-Fructose-1,6-bisphosphate 1-phosphohydrolase | H2O + D-fructofuranose 1,6-bisphosphate(4-) <-> beta-D-fructofuranose 6-phosphate(2-) + phosphate | intracellular | 3.1.3.11 | Ndas_0114 or Ndas_3121 | -
3-Phosphoserine:2-oxoglutarate aminotransferase | 2-oxoglutarate + O-phospho-L-serine <-> 3-phospho-hydroxypyruvate + L-glutamate | intracellular | 2.6.1.52 | Ndas_4171 | -
3-Phospho-D-glycerate:NAD+ 2-oxidoreductase | H(+) + NADH(2-) + 3-phospho-hydroxypyruvate <-> 3-phospho-D-glycerate + NAD(+) | intracellular | 1.1.1.95 | Ndas_0174 | -
2-Phospho-D-glycerate 2,3-phosphomutase | 3-phospho-D-glycerate <-> 2-phospho-D-glycerate | intracellular | 5.4.2.1, 5.4.2.4 | Ndas_2012 or Ndas_2609 or Ndas_3358 or Ndas_3483 or Ndas_4338 | -
2-phospho-D-glycerate hydro-lyase (phosphoenolpyruvate-forming) | H2O + phosphoenolpyruvate <-> 2-phospho-D-glycerate | intracellular | 4.2.1.11 | Ndas_0069 | -
(S)-malate:NAD+ oxidoreductase | H(+) + NADH(2-) + oxaloacetate <-> NAD(+) + (S)-malate | intracellular | 1.1.1.299, 1.1.1.37, 1.1.1.38 | Ndas_0774 | -
Formaldehyde:NAD+ oxidoreductase | H2O + formaldehyde + NAD(+) <-> 2 H(+) + NADH(2-) + formate | intracellular | 1.2.1.22, 1.2.1.24, 1.2.1.3, 1.2.1.32, 1.2.1.46, 1.5.1.12 | Ndas_4302 | -
Formate:NAD+ oxidoreductase | formate + NAD(+) <-> NADH(2-) + CO(2) | intracellular | 1.2.1.2 | Ndas_0021 or Ndas_4111 | -
phosphate:oxaloacetate carboxy-lyase (adding phosphate;phosphoenolpyruvate-forming) | H(+) + oxaloacetate + phosphate <-> CO(2) + H2O + phosphoenolpyruvate | intracellular | 4.1.1.31 | Ndas_3940 or Ndas_4143 | -
carbon-monoxide,water:ferredoxin oxidoreductase | CO(2) + reduced ferredoxin <-> oxidized ferredoxin + H2O + carbon monoxide(1+) | intracellular | 1.2.7.4 | Ndas_2225 | -
carbon monoxide dehydrogenase/acetyl-CoA synthase (CODH/ACS) | H(+) + acetyl-CoA(4-) + 5,6,7,8-tetrahydromethanopterin(3-) <-> CoA + 5-methyl-5,6,7,8-tetrahydromethanopterin + carbon monoxide(1+) | intracellular | 1.2.7.4, 1.2.99.2, 2.1.1.245, 2.3.1.-, 2.3.1.169 | Ndas_2225 | -
pyruvate:ferredoxin 2-oxidoreductase (CoA-acetylating) | H(+) + CO(2) + reduced ferredoxin + acetyl-CoA(4-) <-> CoA + oxidized ferredoxin + pyruvate | intracellular | 1.2.7.-, 1.2.7.1 | Ndas_0025 or Ndas_0026 or Ndas_0027 or Ndas_0944 or Ndas_1855 or Ndas_3241 or Ndas_3242 or Ndas_3243 or Ndas_3950 or Ndas_4804 or Ndas_4805 or Ndas_4806 or Ndas_5367 or Ndas_5417 or Ndas_5418 or Ndas_5419 | -
ATP:pyruvate,water phosphotransferase | H2O + pyruvate + ATP <-> 2 H(+) + AMP + phosphoenolpyruvate + phosphate | intracellular | 2.7.9.2 | Ndas_5551 or Ndas_3162 | -
formate:NADP+ oxidoreductase | formate + NADP(+) <-> CO(2) + NADPH | intracellular | 1.2.1.2, 1.2.1.43 | Ndas_0021 or Ndas_4111 | -
S-(hydroxymethyl)glutathione dehydrogenase | H(+) + NADH(2-) + S-formylglutathionate(1-) <-> S-(hydroxymethyl)glutathione(1-) + NAD(+) | intracellular | 1.-.-.-, 1.1.1.284 | Ndas_2247 | -
methanol:NAD+ oxidoreductase | H(+) + NADH(2-) + formaldehyde <-> methanol + NAD(+) | intracellular | 1.1.1.244 | Ndas_0020 or Ndas_2706 or Ndas_4585 | -
Methanol:oxygen oxidereductase | hydrogen peroxide + formaldehyde <-> methanol + dioxygen | intracellular | 1.1.3.13 | Ndas_0020 or Ndas_2706 or Ndas_4585 | -
methanol:ferricytochrome-c oxidoreductase | 2 H(+) + 2 ferrocytochrome c + formaldehyde <-> methanol + 2 ferricytochrome c | intracellular | 1.1.2.7 | Ndas_0020 or Ndas_2706 or Ndas_4585 | -
L-glutamate:coenzyme F420-0 ligase (GDP-forming) | H(+) + F420-0(2-) + GTP + L-glutamate <-> H(+) + coenzyme F420-1(3-) + GDP(2-) + phosphate | intracellular | 6.3.2.31 | Ndas_3768 | -
L-glutamate:coenzyme F420-1 ligase (GDP-forming) | H(+) + coenzyme F420-1(3-) + GTP + L-glutamate <-> H(+) + GDP(2-) + coenzyme gamma-F420-2(4-) + phosphate | intracellular | 6.3.2.34 | Ndas_3768 | -
O-phospho-L-serine phosphohydrolase | H2O + O-phospho-L-serine <-> L-serine + phosphate | intracellular | 3.1.3.2, 3.1.3.26, 3.1.3.3, 3.1.3.8 | Ndas_5336 | -
5,10-Methylenetetrahydrofolate:glycine hydroxymethyltransferase | (6R)-5,10-methylenetetrahydrofolate + H2O + glycine <-> L-serine + (6S)-5,6,7,8-tetrahydrofolate | intracellular | 2.1.2.1 | Ndas_0424 or Ndas_0426 | -
5,10-methylenetetrahydromethanopterin:glycine hydroxymethyltransferase | H2O + glycine + 5,10-methylenetetrahydromethanopterin(3-) <-> L-serine + 5,6,7,8-tetrahydromethanopterin(3-) | intracellular | 2.1.2.-, 2.1.2.1 | Ndas_0424 | -
L-Serine:glyoxylate aminotransferase | L-serine + glyoxylate <-> glycine + 3-hydroxypyruvate | intracellular | 2.6.1.45 | Ndas_0424 | -
ATP:acetate phosphotransferase | acetyl phosphate(2-) + ADP <-> acetate + ATP | intracellular | 2.7.2.1, 2.7.2.15 | Ndas_2195 | -
Acetate:CoA ligase (AMP-forming) | diphosphate(3-) + AMP + acetyl-CoA(4-) <-> CoA + acetate + ATP | intracellular | 6.2.1.1 | Ndas_0429 or Ndas_1245 or Ndas_2198 or Ndas_5331 | -
(2S)-lactyl-2-diphospho-5'-guanosine:7,8-didemethyl-8-hydroxy-5-deazariboflavin lactylphosphotransferase | H(+) + GMP(3-) + F420-0(2-) <-> 7,8-didemethyl-8-hydroxy-5-deazariboflavin + L-lactyl-2-diphospho-5'-guanosine | intracellular | 2.7.8.28 | Ndas_3767 | -
GTP:2-phospho-L-lactate guanylyltransferase | H(+) + (2S)-2-phospholactate + GTP <-> diphosphate(3-) + L-lactyl-2-diphospho-5'-guanosine | intracellular | 2.7.7.68 | Ndas_0188 | -

Genes: Ndas_4633, Ndas_0069, Ndas_2012, Ndas_2609, Ndas_3358, Ndas_3483, Ndas_4338, Ndas_3121, Ndas_0114, Ndas_0429, Ndas_1245, Ndas_2198, Ndas_5331, Ndas_0774, Ndas_0174, Ndas_4171, Ndas_5336, Ndas_0424, Ndas_0426, Ndas_2195, Ndas_2457, Ndas_2458, Ndas_3940, Ndas_4143, Ndas_5551, Ndas_3162, Ndas_4302, Ndas_0021, Ndas_4111, Ndas_2225, Ndas_2247, Ndas_3767, Ndas_0188, Ndas_3768, Ndas_0020, Ndas_2706, Ndas_4585, Ndas_0025, Ndas_0026, Ndas_0027, Ndas_0944, Ndas_1855, Ndas_3241, Ndas_3242, Ndas_3243, Ndas_3950, Ndas_4804, Ndas_4805, Ndas_4806, Ndas_5367, Ndas_5417, Ndas_5418, Ndas_5419

Subsystem: Methane metabolism